# Biosynthesis of amino acids - Streptomyces chromofuscus
KEGG pathway schf01230
Organism: Streptomyces chromofuscus (Prokaryotes > Bacteria > Actinomycetota > Streptomyces)
The steps and any description are KEGG's general ones. This genome's genes are matched to them by orthology.
Only part of this genome's gene assignments is listed here.
Class: Pathway map

## Valine/isoleucine biosynthesis, pyruvate => valine / 2-oxobutanoate => isoleucine (module M00019, complete in this genome)
(1) Pyruvate => (S)-2-Acetolactate. (S)-2-Acetolactate + CO2 <=> 2 Pyruvate (R00226, EC 2.2.1.6). Catalysed by acetolactate synthase I/II/III large subunit: IPT68_13510, IPT68_26140; acetolactate synthase I/III small subunit: ilvN (IPT68_26145).
(2) (S)-2-Acetolactate <=> 3-Hydroxy-3-methyl-2-oxobutanoic acid (R05071, EC 1.1.1.86). Catalysed by ketol-acid reductoisomerase: ilvC (IPT68_26150).
(3) 3-Hydroxy-3-methyl-2-oxobutanoic acid => (R)-2,3-Dihydroxy-3-methylbutanoate. (R)-2,3-Dihydroxy-3-methylbutanoate + NADP+ <=> 3-Hydroxy-3-methyl-2-oxobutanoic acid + NADPH + H+ (R04440, EC 1.1.1.86). Catalysed by ketol-acid reductoisomerase: ilvC.
- Alternative to steps 2-3: (S)-2-Acetolactate => (R)-2,3-Dihydroxy-3-methylbutanoate. (R)-2,3-Dihydroxy-3-methylbutanoate + NADP+ <=> (S)-2-Acetolactate + NADPH + H+ (R04439, EC 1.1.1.86). Catalysed by ketol-acid reductoisomerase: ilvC.
(4) (R)-2,3-Dihydroxy-3-methylbutanoate => 3-Methyl-2-oxobutanoic acid. (R)-2,3-Dihydroxy-3-methylbutanoate <=> 3-Methyl-2-oxobutanoic acid + H2O (R04441, EC 4.2.1.9). Catalysed by dihydroxy-acid dehydratase: ilvD (IPT68_20525).
(5) 3-Methyl-2-oxobutanoic acid <=> L-Valine. L-Valine + 2-Oxoglutarate <=> 3-Methyl-2-oxobutanoic acid + L-Glutamate (R01214, EC 2.6.1.42). Catalysed by branched-chain amino acid aminotransferase: IPT68_06765, IPT68_26195.
(6) New starting compound: 2-Oxobutanoate => (S)-2-Aceto-2-hydroxybutanoate. Pyruvate + 2-Oxobutanoate <=> (S)-2-Aceto-2-hydroxybutanoate + CO2 (R08648, EC 2.2.1.6). Catalysed by acetolactate synthase I/II/III large subunit: IPT68_13510, IPT68_26140; acetolactate synthase I/III small subunit: ilvN.
(7) (S)-2-Aceto-2-hydroxybutanoate <=> (R)-3-Hydroxy-3-methyl-2-oxopentanoate (R05069, EC 1.1.1.86). Catalysed by ketol-acid reductoisomerase: ilvC.
(8) (R)-3-Hydroxy-3-methyl-2-oxopentanoate => (R)-2,3-Dihydroxy-3-methylpentanoate. (R)-2,3-Dihydroxy-3-methylpentanoate + NADP+ <=> (R)-3-Hydroxy-3-methyl-2-oxopentanoate + NADPH + H+ (R05068, EC 1.1.1.86). Catalysed by ketol-acid reductoisomerase: ilvC.
(9) (R)-2,3-Dihydroxy-3-methylpentanoate => (S)-3-Methyl-2-oxopentanoic acid. (R)-2,3-Dihydroxy-3-methylpentanoate <=> (S)-3-Methyl-2-oxopentanoic acid + H2O (R05070, EC 4.2.1.9). Catalysed by dihydroxy-acid dehydratase: ilvD.
(10) (S)-3-Methyl-2-oxopentanoic acid <=> L-Isoleucine. L-Isoleucine + 2-Oxoglutarate <=> (S)-3-Methyl-2-oxopentanoic acid + L-Glutamate (R02199, EC 2.6.1.42). Catalysed by branched-chain amino acid aminotransferase: IPT68_06765, IPT68_26195.

## Lysine biosynthesis, succinyl-DAP pathway, aspartate => lysine (module M00016, complete in this genome)
(1) L-Aspartate => 4-Phospho-L-aspartate. ATP + L-Aspartate <=> ADP + 4-Phospho-L-aspartate (R00480, EC 2.7.2.4). Catalysed by aspartate kinase: IPT68_19685.
(2) 4-Phospho-L-aspartate => L-Aspartate 4-semialdehyde. L-Aspartate 4-semialdehyde + Orthophosphate + NADP+ <=> 4-Phospho-L-aspartate + NADPH + H+ (R02291, EC 1.2.1.11). Catalysed by aspartate-semialdehyde dehydrogenase: IPT68_12895, IPT68_19690.
(3) L-Aspartate 4-semialdehyde => (2S,4S)-4-Hydroxy-2,3,4,5-tetrahydrodipicolinate. L-Aspartate 4-semialdehyde + Pyruvate <=> (2S,4S)-4-Hydroxy-2,3,4,5-tetrahydrodipicolinate + H2O (R10147, EC 4.3.3.7). Catalysed by 4-hydroxy-tetrahydrodipicolinate synthase: dapA (IPT68_08805), IPT68_12115, dapA (IPT68_27235).
(4) (2S,4S)-4-Hydroxy-2,3,4,5-tetrahydrodipicolinate => 2,3,4,5-Tetrahydrodipicolinate. 2,3,4,5-Tetrahydrodipicolinate + NAD+ + H2O <=> (2S,4S)-4-Hydroxy-2,3,4,5-tetrahydrodipicolinate + NADH + H+ (R04198, EC 1.17.1.8). Catalysed by 4-hydroxy-tetrahydrodipicolinate reductase: IPT68_27210. Alternatively: 2,3,4,5-Tetrahydrodipicolinate + NADP+ + H2O <=> (2S,4S)-4-Hydroxy-2,3,4,5-tetrahydrodipicolinate + NADPH + H+ (R04199, EC 1.17.1.8). Catalysed by 4-hydroxy-tetrahydrodipicolinate reductase: IPT68_27210.
(5) 2,3,4,5-Tetrahydrodipicolinate => N-Succinyl-2-L-amino-6-oxoheptanedioate. Succinyl-CoA + 2,3,4,5-Tetrahydrodipicolinate + H2O <=> CoA + N-Succinyl-2-L-amino-6-oxoheptanedioate (R04365, EC 2.3.1.117). Catalysed by 2,3,4,5-tetrahydropyridine-2,6-dicarboxylate N-succinyltransferase: dapD (IPT68_08825).
(6) N-Succinyl-2-L-amino-6-oxoheptanedioate => N-Succinyl-LL-2,6-diaminoheptanedioate. N-Succinyl-LL-2,6-diaminoheptanedioate + 2-Oxoglutarate <=> N-Succinyl-2-L-amino-6-oxoheptanedioate + L-Glutamate (R04475, EC 2.6.1.17). Catalysed by acetylornithine/N-succinyldiaminopimelate aminotransferase: IPT68_06965; N-succinyldiaminopimelate aminotransferase: IPT68_19490.
(7) N-Succinyl-LL-2,6-diaminoheptanedioate => LL-2,6-Diaminoheptanedioate. N-Succinyl-LL-2,6-diaminoheptanedioate + H2O <=> Succinate + LL-2,6-Diaminoheptanedioate (R02734, EC 3.5.1.18). Catalysed by succinyl-diaminopimelate desuccinylase: IPT68_23630.
(8) LL-2,6-Diaminoheptanedioate <=> meso-2,6-Diaminoheptanedioate (R02735, EC 5.1.1.7). Catalysed by diaminopimelate epimerase: IPT68_27470.
(9) meso-2,6-Diaminoheptanedioate => L-Lysine. meso-2,6-Diaminoheptanedioate <=> L-Lysine + CO2 (R00451, EC 4.1.1.20). Catalysed by diaminopimelate decarboxylase: IPT68_14865, lysA (IPT68_25375).

## Histidine biosynthesis, PRPP => histidine (module M00026, complete in this genome)
(1) 5-Phospho-alpha-D-ribose 1-diphosphate => 1-(5-Phospho-D-ribosyl)-ATP. 1-(5-Phospho-D-ribosyl)-ATP + Diphosphate <=> ATP + 5-Phospho-alpha-D-ribose 1-diphosphate (R01071, EC 2.4.2.17). Catalysed by ATP phosphoribosyltransferase: IPT68_06280.
(2) 1-(5-Phospho-D-ribosyl)-ATP => Phosphoribosyl-AMP. 1-(5-Phospho-D-ribosyl)-ATP + H2O <=> Phosphoribosyl-AMP + Diphosphate (R04035, EC 3.6.1.31). Catalysed by phosphoribosyl-ATP pyrophosphohydrolase: IPT68_06285.
(3) Phosphoribosyl-AMP => 5-(5-Phospho-D-ribosylaminoformimino)-1-(5-phosphoribosyl)-imidazole-4-carboxamide. Phosphoribosyl-AMP + H2O <=> 5-(5-Phospho-D-ribosylaminoformimino)-1-(5-phosphoribosyl)-imidazole-4-carboxamide (R04037, EC 3.5.4.19). Catalysed by phosphoribosyl-AMP cyclohydrolase: hisI (IPT68_09560).
(4) 5-(5-Phospho-D-ribosylaminoformimino)-1-(5-phosphoribosyl)-imidazole-4-carboxamide <=> N-(5'-Phospho-D-1'-ribulosylformimino)-5-amino-1-(5''-phospho-D-ribosyl)-4-imidazolecarboxamide (R04640, EC 5.3.1.16). Catalysed by phosphoribosyl isomerase A: priA (IPT68_09580).
(5) N-(5'-Phospho-D-1'-ribulosylformimino)-5-amino-1-(5''-phospho-D-ribosyl)-4-imidazolecarboxamide => D-erythro-1-(Imidazol-4-yl)glycerol 3-phosphate. N-(5'-Phospho-D-1'-ribulosylformimino)-5-amino-1-(5''-phospho-D-ribosyl)-4-imidazolecarboxamide + L-Glutamine <=> D-erythro-1-(Imidazol-4-yl)glycerol 3-phosphate + 1-(5'-Phosphoribosyl)-5-amino-4-imidazolecarboxamide + L-Glutamate (R04558, EC 4.3.2.10). Catalysed by imidazole glycerol-phosphate synthase subunit HisF: hisF (IPT68_09570); imidazole glycerol-phosphate synthase subunit HisH: hisH (IPT68_09585).
(6) D-erythro-1-(Imidazol-4-yl)glycerol 3-phosphate => 3-(Imidazol-4-yl)-2-oxopropyl phosphate. D-erythro-1-(Imidazol-4-yl)glycerol 3-phosphate <=> 3-(Imidazol-4-yl)-2-oxopropyl phosphate + H2O (R03457, EC 4.2.1.19). Catalysed by imidazoleglycerol-phosphate dehydratase: hisB (IPT68_09595).
(7) 3-(Imidazol-4-yl)-2-oxopropyl phosphate => L-Histidinol phosphate. L-Histidinol phosphate + 2-Oxoglutarate <=> 3-(Imidazol-4-yl)-2-oxopropyl phosphate + L-Glutamate (R03243, EC 2.6.1.9). Catalysed by histidinol-phosphate aminotransferase: IPT68_08580, IPT68_09600, hisC (IPT68_18135).
(8) L-Histidinol phosphate => L-Histidinol. L-Histidinol phosphate + H2O <=> L-Histidinol + Orthophosphate (R03013, EC 3.1.3.15). Catalysed by histidinol-phosphatase: hisN (IPT68_24015).
(9) L-Histidinol => L-Histidinal. L-Histidinol + NAD+ <=> L-Histidinal + NADH + H+ (R03012, EC 1.1.1.23). Catalysed by histidinol dehydrogenase: hisD (IPT68_09605).
(10) L-Histidinal => L-Histidine. L-Histidinal + H2O + NAD+ <=> L-Histidine + NADH + H+ (R01163, EC 1.1.1.23). Catalysed by histidinol dehydrogenase: hisD.

## Glycolysis, core module involving three-carbon compounds (module M00002, complete in this genome)
(1) Glycerone phosphate <=> D-Glyceraldehyde 3-phosphate. D-Glyceraldehyde 3-phosphate <=> Glycerone phosphate (R01015, EC 5.3.1.1). Catalysed by triosephosphate isomerase (TIM): IPT68_08995.
(2) D-Glyceraldehyde 3-phosphate <=> 3-Phospho-D-glyceroyl phosphate. D-Glyceraldehyde 3-phosphate + Orthophosphate + NAD+ <=> 3-Phospho-D-glyceroyl phosphate + NADH + H+ (R01061, EC 1.2.1.12). Catalysed by glyceraldehyde 3-phosphate dehydrogenase (phosphorylating): IPT68_04450, gap (IPT68_09005).
(3) 3-Phospho-D-glyceroyl phosphate <=> 3-Phospho-D-glycerate. ATP + 3-Phospho-D-glycerate <=> ADP + 3-Phospho-D-glyceroyl phosphate (R01512, EC 2.7.2.3). Catalysed by phosphoglycerate kinase: IPT68_09000.
(4) 3-Phospho-D-glycerate <=> 2-Phospho-D-glycerate. 2-Phospho-D-glycerate <=> 3-Phospho-D-glycerate (R01518, EC 5.4.2.11). Catalysed by 2,3-bisphosphoglycerate-dependent phosphoglycerate mutase: IPT68_16845.
(5) 2-Phospho-D-glycerate <=> Phosphoenolpyruvate. 2-Phospho-D-glycerate <=> Phosphoenolpyruvate + H2O (R00658, EC 4.2.1.11). Catalysed by enolase 1/2/3: eno (IPT68_15020).
(6) Phosphoenolpyruvate => Pyruvate. ATP + Pyruvate <=> ADP + Phosphoenolpyruvate (R00200, EC 2.7.1.40). Catalysed by pyruvate kinase: pyk (IPT68_09405), pyk (IPT68_25715).

## Threonine biosynthesis, aspartate => homoserine => threonine (module M00018, complete in this genome)
(1) L-Aspartate => 4-Phospho-L-aspartate. Reaction R00480 (IPT68_19685), as in step 1 of module M00016.
(2) 4-Phospho-L-aspartate => L-Aspartate 4-semialdehyde. Reaction R02291 (IPT68_12895, IPT68_19690), as in step 2 of module M00016.
(3) L-Aspartate 4-semialdehyde => L-Homoserine. L-Homoserine + NAD+ <=> L-Aspartate 4-semialdehyde + NADH + H+ (R01773, EC 1.1.1.3). Catalysed by homoserine dehydrogenase: IPT68_25380. Alternatively: L-Homoserine + NADP+ <=> L-Aspartate 4-semialdehyde + NADPH + H+ (R01775, EC 1.1.1.3). Catalysed by homoserine dehydrogenase: IPT68_25380.
(4) L-Homoserine => O-Phospho-L-homoserine. ATP + L-Homoserine <=> ADP + O-Phospho-L-homoserine (R01771, EC 2.7.1.39). Catalysed by homoserine kinase: IPT68_25390.
(5) O-Phospho-L-homoserine => L-Threonine. O-Phospho-L-homoserine + H2O <=> L-Threonine + Orthophosphate (R01466, EC 4.2.3.1). Catalysed by threonine synthase: IPT68_16525, IPT68_25385.

## Ornithine biosynthesis, glutamate => ornithine (module M00028, complete in this genome)
(1) L-Glutamate => N-Acetyl-L-glutamate. Acetyl-CoA + L-Glutamate <=> CoA + N-Acetyl-L-glutamate (R00259, EC 2.3.1.1). Catalysed by amino-acid N-acetyltransferase: IPT68_20405; glutamate N-acetyltransferase / amino-acid N-acetyltransferase: argJ (IPT68_06975); N-acetylglutamate synthase: IPT68_23605.
(2) N-Acetyl-L-glutamate => N-Acetyl-L-glutamate 5-phosphate. ATP + N-Acetyl-L-glutamate <=> ADP + N-Acetyl-L-glutamate 5-phosphate (R02649, EC 2.7.2.8). Catalysed by acetylglutamate kinase: argB (IPT68_06970).
(3) N-Acetyl-L-glutamate 5-phosphate => N-Acetyl-L-glutamate 5-semialdehyde. N-Acetyl-L-glutamate 5-semialdehyde + Orthophosphate + NADP+ <=> N-Acetyl-L-glutamate 5-phosphate + NADPH + H+ (R03443, EC 1.2.1.38). Catalysed by N-acetyl-gamma-glutamyl-phosphate reductase: IPT68_06980.
(4) N-Acetyl-L-glutamate 5-semialdehyde => N-Acetylornithine. N-Acetylornithine + 2-Oxoglutarate <=> N-Acetyl-L-glutamate 5-semialdehyde + L-Glutamate (R02283, EC 2.6.1.11). Catalysed by acetylornithine/N-succinyldiaminopimelate aminotransferase: IPT68_06965.
(5) N-Acetylornithine => L-Ornithine. N-Acetylornithine + L-Glutamate <=> L-Ornithine + N-Acetyl-L-glutamate (R02282, EC 2.3.1.35). Catalysed by glutamate N-acetyltransferase / amino-acid N-acetyltransferase: argJ.

## Pentose phosphate pathway, non-oxidative phase, fructose-6P => ribose-5P (module M00007, complete in this genome)
(1) D-Fructose 6-phosphate + D-Glyceraldehyde 3-phosphate <=> D-Erythrose 4-phosphate + D-Xylulose 5-phosphate (R01067, EC 2.2.1.1). Catalysed by transketolase: IPT68_08910, IPT68_30460, IPT68_31180.
(2) D-Erythrose 4-phosphate + D-Fructose 6-phosphate <=> Sedoheptulose 7-phosphate + D-Glyceraldehyde 3-phosphate. Sedoheptulose 7-phosphate + D-Glyceraldehyde 3-phosphate <=> D-Erythrose 4-phosphate + D-Fructose 6-phosphate (R08575, EC 2.2.1.2). Catalysed by transaldolase: tal (IPT68_08915), tal (IPT68_31175).
(3) Sedoheptulose 7-phosphate + D-Glyceraldehyde 3-phosphate <=> D-Ribose 5-phosphate + D-Xylulose 5-phosphate (R01641, EC 2.2.1.1). Catalysed by transketolase: IPT68_08910, IPT68_30460, IPT68_31180.
(4) D-Xylulose 5-phosphate <=> D-Ribulose 5-phosphate. D-Ribulose 5-phosphate <=> D-Xylulose 5-phosphate (R01529, EC 5.1.3.1). Catalysed by ribulose-phosphate 3-epimerase: rpe (IPT68_06390).
(5) D-Ribulose 5-phosphate <=> D-Ribose 5-phosphate. D-Ribose 5-phosphate <=> D-Ribulose 5-phosphate (R01056, EC 5.3.1.6). Catalysed by ribose 5-phosphate isomerase B: IPT68_03390, IPT68_12815.

## Serine biosynthesis, glycerate-3P => serine (module M00020, complete in this genome)
(1) 3-Phospho-D-glycerate <=> 3-Phosphonooxypyruvate. 3-Phospho-D-glycerate + NAD+ <=> 3-Phosphonooxypyruvate + NADH + H+ (R01513, EC 1.1.1.95). Catalysed by D-3-phosphoglycerate dehydrogenase / 2-oxoglutarate reductase: IPT68_10960, IPT68_26155.
(2) 3-Phosphonooxypyruvate <=> O-Phospho-L-serine. O-Phospho-L-serine + 2-Oxoglutarate <=> 3-Phosphonooxypyruvate + L-Glutamate (R04173, EC 2.6.1.52). Catalysed by phosphoserine aminotransferase: serC (IPT68_16285).
(3) O-Phospho-L-serine => L-Serine. O-Phospho-L-serine + H2O <=> L-Serine + Orthophosphate (R00582, EC 3.1.3.3). Catalysed by phosphoserine phosphatase: serB (IPT68_08245), IPT68_18215.

## Citrate cycle, first carbon oxidation, oxaloacetate => 2-oxoglutarate (module M00010, complete in this genome)
(1) Oxaloacetate + Acetyl-CoA => Citrate. Citrate + CoA <=> Acetyl-CoA + H2O + Oxaloacetate (R00351, EC 2.3.3.1). Catalysed by citrate synthase: IPT68_13325, IPT68_16195, IPT68_27645, IPT68_27650.
(2) Citrate => Isocitrate. Citrate <=> cis-Aconitate + H2O (R01325, EC 4.2.1.3). Catalysed by aconitate hydratase: acnA (IPT68_28175). Then: Isocitrate <=> cis-Aconitate + H2O (R01900, EC 4.2.1.3). Catalysed by aconitate hydratase: acnA. Alternatively: Citrate <=> Isocitrate (R01324, EC 4.2.1.3). Catalysed by aconitate hydratase: acnA.
(3) Isocitrate => 2-Oxoglutarate. Isocitrate + NADP+ <=> Oxalosuccinate + NADPH + H+ (R01899, EC 1.1.1.42). Catalysed by isocitrate dehydrogenase: IPT68_32195. Then: Oxalosuccinate <=> 2-Oxoglutarate + CO2 (R00268, EC 1.1.1.42). Catalysed by isocitrate dehydrogenase: IPT68_32195. Alternatively: Isocitrate + NADP+ <=> 2-Oxoglutarate + CO2 + NADPH + H+ (R00267, EC 1.1.1.42). Catalysed by isocitrate dehydrogenase: IPT68_32195.

## Proline biosynthesis, glutamate => proline (module M00015, complete in this genome)
(1) L-Glutamate => L-Glutamyl 5-phosphate. ATP + L-Glutamate <=> ADP + L-Glutamyl 5-phosphate (R00239, EC 2.7.2.11). Catalysed by glutamate 5-kinase: IPT68_12425.
(2) L-Glutamyl 5-phosphate => L-Glutamate 5-semialdehyde. L-Glutamate 5-semialdehyde + Orthophosphate + NADP+ <=> L-Glutamyl 5-phosphate + NADPH + H+ (R03313, EC 1.2.1.41). Catalysed by glutamate-5-semialdehyde dehydrogenase: IPT68_12415.
(3) L-Glutamate 5-semialdehyde => (S)-1-Pyrroline-5-carboxylate. L-Glutamate 5-semialdehyde <=> (S)-1-Pyrroline-5-carboxylate + H2O (R03314). Non-enzymatic.
(4) (S)-1-Pyrroline-5-carboxylate => L-Proline. L-Proline + NADP+ <=> (S)-1-Pyrroline-5-carboxylate + NADPH + H+ (R01251, EC 1.5.1.2). Catalysed by pyrroline-5-carboxylate reductase: proC (IPT68_20560).

## Arginine biosynthesis, ornithine => arginine (module M00844, complete in this genome)
(1) Carbamoyl phosphate + L-Ornithine => L-Citrulline. Carbamoyl phosphate + L-Ornithine <=> Orthophosphate + L-Citrulline (R01398, EC 2.1.3.3). Catalysed by ornithine carbamoyltransferase: argF (IPT68_28065).
(2) L-Citrulline + L-Aspartate => N-(L-Arginino)succinate. ATP + L-Citrulline + L-Aspartate <=> AMP + Diphosphate + N-(L-Arginino)succinate (R01954, EC 6.3.4.5). Catalysed by argininosuccinate synthase: IPT68_06915.
(3) N-(L-Arginino)succinate => L-Arginine + Fumarate. N-(L-Arginino)succinate <=> Fumarate + L-Arginine (R01086, EC 4.3.2.1). Catalysed by argininosuccinate lyase: argH (IPT68_06910).

## Cysteine biosynthesis, homocysteine + serine => cysteine (module M00338, complete in this genome)
(1) L-Serine + L-Homocysteine => L-Cystathionine. L-Serine + L-Homocysteine <=> L-Cystathionine + H2O (R01290, EC 4.2.1.22). Catalysed by cystathionine beta-synthase: IPT68_14930.
(2) L-Cystathionine => L-Cysteine. L-Cystathionine + H2O <=> L-Cysteine + Ammonia + 2-Oxobutanoate (R01001, EC 4.4.1.1). Catalysed by cystathionine gamma-lyase: IPT68_18195.

## Methionine biosynthesis, aspartate => homoserine => methionine (module M00017, partly present)
(1) L-Aspartate => 4-Phospho-L-aspartate. Reaction R00480 (IPT68_19685), as in step 1 of module M00016.
(2) 4-Phospho-L-aspartate => L-Aspartate 4-semialdehyde. Reaction R02291 (IPT68_12895, IPT68_19690), as in step 2 of module M00016.
(3) L-Aspartate 4-semialdehyde => L-Homoserine. Reaction R01773 (IPT68_25380), as in step 3 of module M00018. Alternatively: Reaction R01775 (IPT68_25380), as in step 3 of module M00018.
(4) L-Homoserine => O-Succinyl-L-homoserine. Reaction R01777.
(5) O-Succinyl-L-homoserine => L-Cystathionine. O-Succinyl-L-homoserine + L-Cysteine <=> L-Cystathionine + Succinate (R03260, EC 2.5.1.48). Catalysed by cystathionine gamma-synthase: IPT68_22860.
(6) From the product of step 3: L-Homoserine => O-Phospho-L-homoserine. Reaction R01771 (IPT68_25390), as in step 4 of module M00018.
(7) O-Phospho-L-homoserine => L-Cystathionine. Reaction R13363.
(8) L-Cystathionine => L-Homocysteine. L-Cystathionine + H2O <=> L-Homocysteine + Ammonia + Pyruvate (R01286, EC 4.4.1.13). Catalysed by cysteine-S-conjugate beta-lyase: IPT68_33350.
(9) L-Homocysteine => L-Methionine. 5-Methyltetrahydrofolate + L-Homocysteine <=> Tetrahydrofolate + L-Methionine (R00946, EC 2.1.1.13). Catalysed by 5-methyltetrahydrofolate--homocysteine methyltransferase: metH (IPT68_07355).

## Shikimate pathway, phosphoenolpyruvate + erythrose-4P => chorismate (module M00022, partly present)
(1) Phosphoenolpyruvate + D-Erythrose 4-phosphate => 2-Dehydro-3-deoxy-D-arabino-heptonate 7-phosphate. Phosphoenolpyruvate + D-Erythrose 4-phosphate + H2O <=> 2-Dehydro-3-deoxy-D-arabino-heptonate 7-phosphate + Orthophosphate (R01826, EC 2.5.1.54). Catalysed by 3-deoxy-7-phosphoheptulonate synthase: IPT68_09935.
(2) 2-Dehydro-3-deoxy-D-arabino-heptonate 7-phosphate => 3-Dehydroquinate. 2-Dehydro-3-deoxy-D-arabino-heptonate 7-phosphate <=> 3-Dehydroquinate + Orthophosphate (R03083, EC 4.2.3.4). Catalysed by 3-dehydroquinate synthase: IPT68_06505.
(3) 3-Dehydroquinate => 3-Dehydroshikimate. 3-Dehydroquinate <=> 3-Dehydroshikimate + H2O (R03084, EC 4.2.1.10). Catalysed by 3-dehydroquinate dehydratase II: aroQ (IPT68_09065).
(4) 3-Dehydroshikimate => Shikimate. Reaction R02413.
(5) Shikimate => Shikimate 3-phosphate. ATP + Shikimate <=> ADP + Shikimate 3-phosphate (R02412, EC 2.7.1.71). Catalysed by shikimate kinase: IPT68_06510.
(6) Shikimate 3-phosphate => 5-O-(1-Carboxyvinyl)-3-phosphoshikimate. Phosphoenolpyruvate + Shikimate 3-phosphate <=> Orthophosphate + 5-O-(1-Carboxyvinyl)-3-phosphoshikimate (R03460, EC 2.5.1.19). Catalysed by 3-phosphoshikimate 1-carboxyvinyltransferase: aroA (IPT68_24035).
(7) 5-O-(1-Carboxyvinyl)-3-phosphoshikimate => Chorismate. 5-O-(1-Carboxyvinyl)-3-phosphoshikimate <=> Chorismate + Orthophosphate (R01714, EC 4.2.3.5). Catalysed by chorismate synthase: aroC (IPT68_06515).

## Tryptophan biosynthesis, chorismate => tryptophan (module M00023, partly present)
(1) Chorismate => Anthranilate. Chorismate + Ammonia <=> Anthranilate + Pyruvate + H2O (R00985, EC 4.1.3.27). Catalysed by anthranilate synthase component I: IPT68_09555. Alternatively: Chorismate + L-Glutamine <=> Anthranilate + Pyruvate + L-Glutamate (R00986, EC 4.1.3.27). Catalysed by anthranilate synthase component I: IPT68_09555.
(2) Anthranilate => N-(5-Phospho-D-ribosyl)anthranilate. N-(5-Phospho-D-ribosyl)anthranilate + Diphosphate <=> Anthranilate + 5-Phospho-alpha-D-ribose 1-diphosphate (R01073, EC 2.4.2.18). Catalysed by anthranilate phosphoribosyltransferase: trpD (IPT68_10090).
(3) N-(5-Phospho-D-ribosyl)anthranilate <=> 1-(2-Carboxyphenylamino)-1-deoxy-D-ribulose 5-phosphate (R03509, EC 5.3.1.24). Catalysed by phosphoribosyl isomerase A: priA.
(4) 1-(2-Carboxyphenylamino)-1-deoxy-D-ribulose 5-phosphate => Indoleglycerol phosphate. 1-(2-Carboxyphenylamino)-1-deoxy-D-ribulose 5-phosphate <=> Indoleglycerol phosphate + CO2 + H2O (R03508, EC 4.1.1.48). Catalysed by indole-3-glycerol phosphate synthase: trpC (IPT68_09535).
(5) Indoleglycerol phosphate => L-Tryptophan. L-Serine + Indoleglycerol phosphate <=> L-Tryptophan + D-Glyceraldehyde 3-phosphate + H2O (R02722, EC 4.2.1.20). Catalysed by tryptophan synthase alpha chain: IPT68_09520; tryptophan synthase beta chain: trpB (IPT68_09525).

## Phenylalanine biosynthesis, chorismate => phenylpyruvate => phenylalanine (module M00024, partly present)
(1) Chorismate <=> Prephenate (R01715, EC 5.4.99.5). Catalysed by chorismate mutase: IPT68_09440; chorismate mutase: IPT68_21905; chorismate mutase: aroH (IPT68_07985).
(2) Prephenate => Phenylpyruvate. Prephenate <=> Phenylpyruvate + H2O + CO2 (R01373, EC 4.2.1.51). Catalysed by prephenate dehydratase: pheA (IPT68_18030).
(3) Phenylpyruvate => L-Phenylalanine. L-Phenylalanine + 2-Oxoglutarate <=> Phenylpyruvate + L-Glutamate (R00694, EC 2.6.1.1, 2.6.1.9). Catalysed by aspartate aminotransferase: IPT68_21350; histidinol-phosphate aminotransferase: IPT68_08580, IPT68_09600, hisC.

## Tyrosine biosynthesis, chorismate => HPP => tyrosine (module M00025, partly present)
(1) Chorismate => Prephenate. Reaction R01715 (IPT68_09440, IPT68_21905, aroH), as in step 1 of module M00024.
(2) Prephenate => 3-(4-Hydroxyphenyl)pyruvate. Prephenate + NAD+ <=> 3-(4-Hydroxyphenyl)pyruvate + CO2 + NADH + H+ (R01728, EC 1.3.1.12). Catalysed by prephenate dehydrogenase: IPT68_07980.
(3) 3-(4-Hydroxyphenyl)pyruvate => L-Tyrosine. L-Tyrosine + 2-Oxoglutarate <=> 3-(4-Hydroxyphenyl)pyruvate + L-Glutamate (R00734, EC 2.6.1.1, 2.6.1.9). Catalysed by aspartate aminotransferase: IPT68_21350; histidinol-phosphate aminotransferase: IPT68_08580, IPT68_09600, hisC.

## Isoleucine biosynthesis, pyruvate => 2-oxobutanoate (module M00535, partly present)
(1) Pyruvate => (R)-2-Methylmalate. Reaction R07399.
(2) (R)-2-Methylmalate => 2-Methylmaleate. (R)-2-Methylmalate <=> 2-Methylmaleate + H2O (R03896, EC 4.2.1.35). Catalysed by 3-isopropylmalate/(R)-2-methylmalate dehydratase large subunit: leuC (IPT68_26395); 3-isopropylmalate/(R)-2-methylmalate dehydratase small subunit: leuD (IPT68_26400).
(3) 2-Methylmaleate => D-erythro-3-Methylmalate. 2-Methylmaleate + H2O <=> D-erythro-3-Methylmalate (R03898, EC 4.2.1.35). Catalysed by 3-isopropylmalate/(R)-2-methylmalate dehydratase large subunit: leuC; 3-isopropylmalate/(R)-2-methylmalate dehydratase small subunit: leuD.
(4) D-erythro-3-Methylmalate => 2-Oxobutanoate. 2-Oxobutanoate + CO2 + NADH + H+ <=> D-erythro-3-Methylmalate + NAD+ (R00994, EC 1.1.1.85). Catalysed by 3-isopropylmalate dehydrogenase: IPT68_26190.

## Formaldehyde assimilation, ribulose monophosphate pathway (module M00345, partly present)
(1) D-Ribulose 5-phosphate + Formaldehyde <=> D-arabino-Hex-3-ulose 6-phosphate. Reaction R05338.
(2) D-arabino-Hex-3-ulose 6-phosphate <=> D-Fructose 6-phosphate. Reaction R05339.
(3) D-Fructose 6-phosphate <=> D-Fructose 1,6-bisphosphate. ATP + D-Fructose 6-phosphate <=> ADP + D-Fructose 1,6-bisphosphate (R00756, EC 2.7.1.11). Catalysed by ATP-dependent phosphofructokinase / diphosphate-dependent phosphofructokinase: IPT68_01395, IPT68_05210, IPT68_09955, IPT68_25730.
(4) D-Fructose 1,6-bisphosphate <=> D-Glyceraldehyde 3-phosphate. D-Fructose 1,6-bisphosphate <=> Glycerone phosphate + D-Glyceraldehyde 3-phosphate (R01068, EC 4.1.2.13). Catalysed by fructose-bisphosphate aldolase, class II: IPT68_04425, fbaA (IPT68_19525); fructose-bisphosphate aldolase, class I: IPT68_01405.

## Further reactions
- L-Threonine => 2-Oxobutanoate. L-Threonine <=> 2-Oxobutanoate + Ammonia (R00996, EC 4.3.1.19). Catalysed by threonine dehydratase: IPT68_22880.
- L-Methionine => S-Adenosyl-L-methionine. Orthophosphate + Diphosphate + S-Adenosyl-L-methionine <=> ATP + L-Methionine + H2O (R00177, EC 2.5.1.6). Catalysed by S-adenosylmethionine synthetase: IPT68_06415.
- L-Arginine => L-Ornithine + Urea. L-Arginine + H2O <=> L-Ornithine + Urea (R00551, EC 3.5.3.1). Catalysed by arginase: IPT68_33610.
- L-Arogenate => L-Phenylalanine. L-Arogenate <=> L-Phenylalanine + H2O + CO2 (R00691, EC 4.2.1.51). Catalysed by prephenate dehydratase: pheA.
- O-Acetyl-L-serine + Hydrogen sulfide => L-Cysteine. O-Acetyl-L-serine + Hydrogen sulfide <=> L-Cysteine + Acetate (R00897, EC 2.5.1.47). Catalysed by cysteine synthase: IPT68_04390.
- D-Ribose 5-phosphate => 5-Phospho-alpha-D-ribose 1-diphosphate. ATP + D-Ribose 5-phosphate <=> AMP + 5-Phospho-alpha-D-ribose 1-diphosphate (R01049, EC 2.7.6.1). Catalysed by ribose-phosphate pyrophosphokinase: IPT68_15180.
- L-Aspartate 4-semialdehyde => L-2,4-Diaminobutanoate. L-Glutamate + L-Aspartate 4-semialdehyde <=> 2-Oxoglutarate + L-2,4-Diaminobutanoate (R06977, EC 2.6.1.76). Catalysed by diaminobutyrate-2-oxoglutarate transaminase: ectB (IPT68_08630), IPT68_27500.
- Pyruvate => Oxaloacetate. ATP + Pyruvate + HCO3- <=> ADP + Orthophosphate + Oxaloacetate (R00344, EC 6.4.1.1). Catalysed by pyruvate carboxylase: IPT68_11125.
- 3-Methyl-2-oxobutanoic acid => alpha-Isopropylmalate. alpha-Isopropylmalate + CoA <=> Acetyl-CoA + 3-Methyl-2-oxobutanoic acid + H2O (R01213, EC 2.3.3.13). Catalysed by 2-isopropylmalate synthase: leuA (IPT68_12130), IPT68_26230.
- alpha-Isopropylmalate => (2R,3S)-3-Isopropylmalate. (2R,3S)-3-Isopropylmalate <=> alpha-Isopropylmalate (R10170, EC 4.2.1.33). Catalysed by 3-isopropylmalate/(R)-2-methylmalate dehydratase large subunit: leuC; 3-isopropylmalate/(R)-2-methylmalate dehydratase small subunit: leuD.
- (2R,3S)-3-Isopropylmalate => 4-Methyl-2-oxopentanoate. (2R,3S)-3-Isopropylmalate + NAD+ <=> 4-Methyl-2-oxopentanoate + CO2 + NADH + H+ (R10052, EC 1.1.1.85). Catalysed by 3-isopropylmalate dehydrogenase: IPT68_26190.
- L-Aspartate <=> Oxaloacetate. L-Aspartate + 2-Oxoglutarate <=> Oxaloacetate + L-Glutamate (R00355, EC 2.6.1.1). Catalysed by aspartate aminotransferase: IPT68_21350.
- L-Aspartate => L-Asparagine. ATP + L-Aspartate + L-Glutamine + H2O <=> AMP + Diphosphate + L-Asparagine + L-Glutamate (R00578, EC 6.3.5.4). Catalysed by asparagine synthase (glutamine-hydrolysing): IPT68_01275.
- L-Glutamate => L-Glutamine. ATP + L-Glutamate + Ammonia <=> ADP + Orthophosphate + L-Glutamine (R00253, EC 6.3.1.2). Catalysed by glutamine synthetase: IPT68_07130, glnA (IPT68_10415), IPT68_10470, IPT68_10620, IPT68_31915.
- L-Glutamine => L-Glutamate. 2 L-Glutamate + NADP+ <=> L-Glutamine + 2-Oxoglutarate + NADPH + H+ (R00114, EC 1.4.1.13). Catalysed by glutamate synthase (NADPH) large chain: gltB (IPT68_09470); glutamate synthase (NADPH) small chain: IPT68_09170, IPT68_09465.
- L-Threonine <=> Glycine. L-Threonine <=> Glycine + Acetaldehyde (R00751, EC 4.1.2.48). Catalysed by threonine aldolase: IPT68_04585, ltaE (IPT68_31235).
- Glycine <=> L-Serine. 5,10-Methylenetetrahydrofolate + Glycine + H2O <=> Tetrahydrofolate + L-Serine (R00945, EC 2.1.2.1). Catalysed by glycine hydroxymethyltransferase: IPT68_22145, IPT68_25435, IPT68_25940.
- L-Serine => Pyruvate. L-Serine <=> Pyruvate + Ammonia (R00220, EC 4.3.1.17, 4.3.1.19). Catalysed by L-serine dehydratase: IPT68_25935; threonine dehydratase: IPT68_22880.
- 2-Oxoglutarate <=> L-Glutamate. L-Alanine + 2-Oxoglutarate <=> Pyruvate + L-Glutamate (R00258, EC 2.6.1.2). Catalysed by alanine-synthesizing transaminase: IPT68_22995, IPT68_29640.
- (S)-1-Pyrroline-5-carboxylate => L-Proline. L-Proline + NAD+ <=> (S)-1-Pyrroline-5-carboxylate + NADH + H+ (R01248, EC 1.5.1.2). Catalysed by pyrroline-5-carboxylate reductase: proC.
- O-Phospho-L-serine => L-Cysteine. O-Phospho-L-serine + Hydrogen sulfide <=> L-Cysteine + Orthophosphate (R07274, EC 2.5.1.47). Catalysed by cysteine synthase: IPT68_04390.
- L-Histidinol => L-Histidine. L-Histidinol + 2 NAD+ + H2O <=> L-Histidine + 2 NADH + 2 H+ (R01158, EC 1.1.1.23). Catalysed by histidinol dehydrogenase: hisD.
- L-Leucine <=> 4-Methyl-2-oxopentanoate. L-Leucine + 2-Oxoglutarate <=> 4-Methyl-2-oxopentanoate + L-Glutamate (R01090, EC 2.6.1.42). Catalysed by branched-chain amino acid aminotransferase: IPT68_06765, IPT68_26195.

## Modules complete in this genome
- Valine/isoleucine biosynthesis, pyruvate => valine / 2-oxobutanoate => isoleucine (M00019)
- Serine biosynthesis, glycerate-3P => serine (M00020)
- Histidine biosynthesis, PRPP => histidine (M00026)
- Ornithine biosynthesis, glutamate => ornithine (M00028)
- Ectoine biosynthesis, aspartate => ectoine (M00033)
- Cysteine biosynthesis, homocysteine + serine => cysteine (M00338)
- Citrate cycle, first carbon oxidation, oxaloacetate => 2-oxoglutarate (M00010)
- Glycolysis, core module involving three-carbon compounds (M00002)
- PRPP biosynthesis, ribose-5P => PRPP (M00005)
- Pentose phosphate pathway, non-oxidative phase, fructose-6P => ribose-5P (M00007)
- Proline biosynthesis, glutamate => proline (M00015)
- Lysine biosynthesis, succinyl-DAP pathway, aspartate => lysine (M00016)
- Threonine biosynthesis, aspartate => homoserine => threonine (M00018)
- Isoleucine biosynthesis, threonine => 2-oxobutanoate => isoleucine (M00570)
- Leucine biosynthesis, 2-oxoisovalerate => 2-oxoisocaproate (M00432)
- Arginine biosynthesis, ornithine => arginine (M00844)
